One subsystem of AAA278I18_SEED_model (celawson87/reverseEcology), a genome-scale metabolic model of an organism or community that the file does not name: 7 reactions and 7 genes.
The model file names no subsystems; reactions are grouped by the subsystem or pathway that their identifiers have in BiGG, VMH, KEGG or MetaCyc, so a group may be only a fragment of its pathway.

1. Deamino-NAD+:ammonia ligase (AMP-forming), EC 6.3.1.5
   ATP + NH3 + Deamido-NAD => AMP + NAD + PPi  (cytosol_0)
   Genes: kb|g.261710.CDS.942

2. L-aspartate oxidase, EC 1.4.3.16
   L-Aspartate + O2 => H+ + Iminoaspartate + H2O2  (cytosol_0)
   Genes: kb|g.261710.CDS.562

3. Nicotinate D-ribonucleoside:orthophosphate ribosyltransferase, EC 2.4.2.1
   Nicotinate D-ribonucleoside + Phosphate <=> Ribose 1-phosphate + Niacin  (cytosol_0)
   Genes: kb|g.261710.CDS.846

4. N-Ribosylnicotinamide:orthophosphate ribosyltransferase, EC 2.4.2.1
   Phosphate + N-Ribosylnicotinamide <=> Ribose 1-phosphate + Nicotinamide  (cytosol_0)
   Genes: kb|g.261710.CDS.846

5. NADPH:NAD+ oxidoreductase (B-specific), EC 1.6.1.2
   NAD + NADPH <=> NADP + NADH  (cytosol_0)
   Genes: (kb|g.261710.CDS.225 or kb|g.261710.CDS.224) or kb|g.261710.CDS.226

6. Nicotinate-nucleotide:pyrophosphate phosphoribosyltransferase, EC 2.4.2.19
   Quinolinate + 2 H+ + PRPP => CO2 + Nicotinate ribonucleotide + PPi  (cytosol_0)
   Genes: kb|g.261710.CDS.563

7. Deamido-NAD+:L-glutamine amido-ligase (AMP-forming), EC 6.3.5.1
   ATP + H2O + Deamido-NAD + L-Glutamine => AMP + NAD + PPi + L-Glutamate  (cytosol_0)
   Genes: kb|g.261710.CDS.942

Subsystem: Nicotinate and nicotinamide metabolism